Inorganic Ion Transport and Metabolism in Butyrivibrio proteoclasticus P6B7
Subsystem of EMBL GEMs Butyrivibrio proteoclasticus P6B7, a genome-scale metabolic model of Butyrivibrio proteoclasticus P6B7. It holds 21 reactions and 14 genes.
The model file names no subsystems; reactions are grouped by the subsystem or pathway that their identifiers have in BiGG, VMH, KEGG or MetaCyc, so a group may be only a fragment of its pathway.

- Calcium [cytosol] + Sodium [periplasm] <-> Sodium [cytosol] + Calcium [periplasm]. Calcium / sodium antiporter (1:1), no gene assigned.
- H+ [cytosol] + 2 Chloride [periplasm] -> 2 Chloride [cytosol] + H+ [periplasm]. Chloride transport out via proton antiport (2:1) (periplasm), no gene assigned.
- ATP [cytosol] + Co2+ [cytosol] + H2O [cytosol] -> ADP [cytosol] + H+ [cytosol] + Phosphate [cytosol] + Co2+ [periplasm]. Cobalt (Co+2) ABC transporter (periplasm), encoded by WP_026651148.1.
- Co2+ [cytosol] + H+ [periplasm] -> H+ [cytosol] + Co2+ [periplasm]. Cobalt (Co+2) transport out via proton antiport (periplasm), encoded by WP_026652027.1 or WP_026652811.1.
- ATP [cytosol] + Cu2+ [cytosol] + H2O [cytosol] -> ADP [cytosol] + H+ [cytosol] + Phosphate [cytosol] + Cu2+ [periplasm]. Copper (Cu+2) ABC transporter (periplasm) (EC 3.6.3.4), encoded by WP_026651148.1.
- Fe2+ [cytosol] + H+ [periplasm] -> H+ [cytosol] + Fe2+ [periplasm]. Iron (Fe+2) transport out via proton antiport (periplasm), encoded by WP_026652027.1 or WP_026652811.1.
- H+ [periplasm] + Potassium [periplasm] -> H+ [cytosol] + Potassium [cytosol]. Potassium transport in via proton symport (periplasm), encoded by WP_026653919.1.
- ATP [cytosol] + H2O [cytosol] + Magnesium [periplasm] -> ADP [cytosol] + H+ [cytosol] + Magnesium [cytosol] + Phosphate [cytosol]. Magnesium (Mg+2) ABC transporter (ubtake, periplasm) (EC 3.6.3.2), encoded by WP_026652388.1 or WP_026652627.1.
- Ammonium [periplasm] <-> Ammonium [cytosol]. Ammonia reversible transport (periplasm), spontaneous (no gene).
- H+ [periplasm] + Sulfate [periplasm] -> H+ [cytosol] + Sulfate [cytosol]. Sulfate transport in via proton symport (periplasm to cytoplasm), encoded by WP_026652994.1.
- ATP [cytosol] + Cadmium [cytosol] + H2O [cytosol] -> ADP [cytosol] + H+ [cytosol] + Phosphate [cytosol] + Cadmium [periplasm]. Cadmium (Cd+2) ABC transporter (periplasm) (EC 3.6.3.46), encoded by WP_026651148.1.
- Cadmium [periplasm] -> Cadmium [cytosol]. Cadmium (+2) transport in via permease (no H+), no gene assigned.
- Cadmium [cytosol] + H+ [periplasm] -> H+ [cytosol] + Cadmium [periplasm]. Cadmium (Cd+2) transport out via proton antiport (periplasm), encoded by WP_026652027.1 or WP_026652811.1.
- Mn2+ [cytosol] + H+ [periplasm] -> H+ [cytosol] + Mn2+ [periplasm]. Manganese (Mn+2) transport out via proton antiport (periplasm), encoded by WP_026652027.1 or WP_026652811.1.
- ATP [cytosol] + H2O [cytosol] + Mn2+ [periplasm] -> ADP [cytosol] + H+ [cytosol] + Mn2+ [cytosol] + Phosphate [cytosol]. Manganese Mn2 transport via ABC system periplasm (EC 3.6.3.35), encoded by WP_026651701.1 and WP_026653405.1 and WP_026653407.1.
- ATP [cytosol] + H2O [cytosol] + Nickel [cytosol] -> ADP [cytosol] + H+ [cytosol] + Phosphate [cytosol] + Nickel [periplasm]. Nickle (Ni+2) ABC transporter (periplasm) (EC 3.6.3.24), encoded by WP_026651148.1.
- ATP [cytosol] + H2O [cytosol] + Nickel [periplasm] -> ADP [cytosol] + H+ [cytosol] + Nickel [cytosol] + Phosphate [cytosol]. Nickel transport via ABC system (uptake, periplasm) (EC 3.6.3.24), encoded by WP_026651032.1 and WP_026651033.1 and WP_034465556.1.
- Nickel [cytosol] + H+ [periplasm] -> H+ [cytosol] + Nickel [periplasm]. Nickle (Ni+2) transport out via proton antiport (periplasm), encoded by WP_026652027.1 or WP_026652811.1.
- ATP [cytosol] + H2O [cytosol] + Zinc [cytosol] -> ADP [cytosol] + H+ [cytosol] + Phosphate [cytosol] + Zinc [periplasm]. Zinc (Zn+2) ABC transporter, efflux (periplasm) (EC 3.6.3.5), encoded by WP_026651148.1 or WP_026651149.1.
- ATP [cytosol] + H2O [cytosol] + Zinc [periplasm] -> ADP [cytosol] + H+ [cytosol] + Phosphate [cytosol] + Zinc [cytosol]. Zinc (Zn+2) transport via ABC system (periplasm) (EC 3.6.3.5), encoded by WP_026651701.1 and WP_026653405.1 and WP_026653407.1.
- Zinc [cytosol] + H+ [periplasm] -> H+ [cytosol] + Zinc [periplasm]. Zinc (Zn+2) transport out via proton antiport (periplasm), encoded by WP_026652027.1 or WP_026652811.1.